Reactions with no subsystem in Lactobacillus crispatus (part 2 of 2)
Subsystem of Lactobacillus crispatus strain ATCC 33820 (Tjmoutinho/Lactobacillus), a genome-scale metabolic model of Lactobacillus crispatus. It holds 254 reactions and 182 genes.

- ATP + NH3 + Undecaprenyl-diphospho-N-acetylmuramoyl-(N-acetylglucosamine)-L-alanyl-D-glutamyl-L-lysyl-D-alanyl-D-alanine => ADP + Phosphate + H+ + Undecaprenyl-diphospho-N-acetylmuramoyl-(N-acetylglucosamine)-L-alanyl-D-glutaminyl-L-lysyl-D-alanyl-D-alanine in the cytosol. Undecaprenyl-diphospho-N-acetylmuramoyl-(N-acetylglucosamine)- (EC 6.3.1.2), encoded by 47770__SBML_DOT@SBML_DOT__peg_._1361.
- H+ + dATP + GMP <=> GDP + dADP in the cytosol. guanylate kinase (GMP:dATP), encoded by 47770__SBML_DOT@SBML_DOT__peg_._685.
- NAD + 5beta-Cholestane-3alpha,7alpha,26-triol <=> NADH + H+ + 3alpha,7alpha-Dihydroxy-5beta-cholestan-26-al in the cytosol. rxn03282 (EC 1.1.1.1), encoded by 47770__SBML_DOT@SBML_DOT__peg_._1327 or 47770__SBML_DOT@SBML_DOT__peg_._1328.
- H2O + Brachiose => 2 D-Glucose in the cytosol. Isomaltose 6-alpha-D-glucanohydrolase (EC 3.2.1.10), encoded by 47770__SBML_DOT@SBML_DOT__peg_._1614 or 47770__SBML_DOT@SBML_DOT__peg_._1824 or 47770__SBML_DOT@SBML_DOT__peg_._1972 or 47770__SBML_DOT@SBML_DOT__peg_._280.
- => RNA transcription in the cytosol. RNA transcription, encoded by 47770__SBML_DOT@SBML_DOT__peg_._1253 and 47770__SBML_DOT@SBML_DOT__peg_._2006 and 47770__SBML_DOT@SBML_DOT__peg_._2130 and 47770__SBML_DOT@SBML_DOT__peg_._465 and 47770__SBML_DOT@SBML_DOT__peg_._466 and 47770__SBML_DOT@SBML_DOT__peg_._534 and 47770__SBML_DOT@SBML_DOT__peg_._933 and 47770__SBML_DOT@SBML_DOT__peg_._965 and 47770__SBML_DOT@SBML_DOT__peg_._966.
- CTP + 1,2-didodecanoyl-sn-glycerol 3-phosphate <=> PPi + H+ + CDP-1,2-didodecanoylglycerol in the cytosol. CDP-diacylglycerol synthetase (n-C12:0) (EC 2.7.7.41), encoded by 47770__SBML_DOT@SBML_DOT__peg_._2011.
- alpha-D-Hexose 1-phosphate <=> alpha-D-Hexose 6-phosphate in the cytosol. alpha-D-Hexose 1-phosphate 1,6-phosphomutase (EC 5.4.2.2), encoded by 47770__SBML_DOT@SBML_DOT__peg_._1617.
- NAD + Formaldehyde + Mycothiol <=> NADH + H+ + S-Formylmycothiol in the cytosol. formaldehyde:NAD+ oxidoreductase (mycothiol-formylating) (EC 1.2.1.-, 1.2.1.66), encoded by 47770__SBML_DOT@SBML_DOT__peg_._511.
- Acetyl-CoA + Maltose => CoA + Acetyl-maltose in the cytosol. Acetyl-CoA:maltose O-acetyltransferase (EC 2.3.1.79), encoded by 47770__SBML_DOT@SBML_DOT__peg_._65.
- H2O + Ala-Leu => L-Alanine + L-Leucine in the cytosol. aminopeptidase (EC 3.4.13.18), encoded by 47770__SBML_DOT@SBML_DOT__peg_._1353 or 47770__SBML_DOT@SBML_DOT__peg_._696.
- 24 CDPglycerol + Diglucosyl-1,2 diisotetradecanoylglycerol <=> 24 CMP + 24 H+ + Isotetradecanoyllipoteichoic acid (n=24), linked, unsubstituted in the cytosol. isotetradecanoyl-lipoteichoic acid synthesis (n=24), linked, unsubstituted (EC 2.7.8.12), encoded by 47770__SBML_DOT@SBML_DOT__peg_._31.
- 24 ATP + 24 D-Alanine + Isotetradecanoyllipoteichoic acid (n=24), linked, unsubstituted => 24 PPi + 24 AMP + 48 H+ + Isotetradecanoyllipoteichoic acid (n=24), linked, D-alanine substituted in the cytosol. isotetradecanoyl-lipoteichoic acid synthesis (n=24), unlinked, D-alanine substituted, encoded by 47770__SBML_DOT@SBML_DOT__peg_._915.
- 24 UDP-glucose + Isotetradecanoyllipoteichoic acid (n=24), linked, unsubstituted <=> 24 UDP + Isotetradecanoyllipoteichoic acid (n=24), linked, glucose substituted in the cytosol. isotetradecanoyl-lipoteichoic acid synthesis (n=24), linked, glucose substituted (EC 2.4.1.52), encoded by 47770__SBML_DOT@SBML_DOT__peg_._35.
- NAD + Secondary alcohol <=> NADH + H+ + Ketone in the cytosol. Secondary_alcohol:NAD+ oxidoreductase (EC 1.1.1.1), encoded by 47770__SBML_DOT@SBML_DOT__peg_._1327 or 47770__SBML_DOT@SBML_DOT__peg_._1328.
- => Protein biosynthesis in the cytosol. Protein biosynthesis, encoded by (47770__SBML_DOT@SBML_DOT__peg_._1368 or 47770__SBML_DOT@SBML_DOT__peg_._316) and (47770__SBML_DOT@SBML_DOT__peg_._1858 or 47770__SBML_DOT@SBML_DOT__peg_._946) and 47770__SBML_DOT@SBML_DOT__peg_._101 and 47770__SBML_DOT@SBML_DOT__peg_._1114 and 47770__SBML_DOT@SBML_DOT__peg_._1115 and 47770__SBML_DOT@SBML_DOT__peg_._1172 and 47770__SBML_DOT@SBML_DOT__peg_._1173 and 47770__SBML_DOT@SBML_DOT__peg_._1235 and 47770__SBML_DOT@SBML_DOT__peg_._1242 and 47770__SBML_DOT@SBML_DOT__peg_._1244 and 47770__SBML_DOT@SBML_DOT__peg_._1252 and 47770__SBML_DOT@SBML_DOT__peg_._1300 and 47770__SBML_DOT@SBML_DOT__peg_._1378 and 47770__SBML_DOT@SBML_DOT__peg_._1645 and 47770__SBML_DOT@SBML_DOT__peg_._1662 and 47770__SBML_DOT@SBML_DOT__peg_._1685 and 47770__SBML_DOT@SBML_DOT__peg_._1711 and 47770__SBML_DOT@SBML_DOT__peg_._1712 and 47770__SBML_DOT@SBML_DOT__peg_._1747 and 47770__SBML_DOT@SBML_DOT__peg_._1945 and 47770__SBML_DOT@SBML_DOT__peg_._2016 and 47770__SBML_DOT@SBML_DOT__peg_._21 and 47770__SBML_DOT@SBML_DOT__peg_._2104 and 47770__SBML_DOT@SBML_DOT__peg_._2132 and 47770__SBML_DOT@SBML_DOT__peg_._2133 and 47770__SBML_DOT@SBML_DOT__peg_._2139 and 47770__SBML_DOT@SBML_DOT__peg_._2181 and 47770__SBML_DOT@SBML_DOT__peg_._2182 and 47770__SBML_DOT@SBML_DOT__peg_._22 and 47770__SBML_DOT@SBML_DOT__peg_._23 and 47770__SBML_DOT@SBML_DOT__peg_._302 and 47770__SBML_DOT@SBML_DOT__peg_._312 and 47770__SBML_DOT@SBML_DOT__peg_._323 and 47770__SBML_DOT@SBML_DOT__peg_._324 and 47770__SBML_DOT@SBML_DOT__peg_._544 and 47770__SBML_DOT@SBML_DOT__peg_._547 and 47770__SBML_DOT@SBML_DOT__peg_._578 and 47770__SBML_DOT@SBML_DOT__peg_._594 and 47770__SBML_DOT@SBML_DOT__peg_._598 and 47770__SBML_DOT@SBML_DOT__peg_._674 and 47770__SBML_DOT@SBML_DOT__peg_._682 and 47770__SBML_DOT@SBML_DOT__peg_._735 and 47770__SBML_DOT@SBML_DOT__peg_._85 and 47770__SBML_DOT@SBML_DOT__peg_._86 and 47770__SBML_DOT@SBML_DOT__peg_._926 and 47770__SBML_DOT@SBML_DOT__peg_._927 and 47770__SBML_DOT@SBML_DOT__peg_._932 and 47770__SBML_DOT@SBML_DOT__peg_._934 and 47770__SBML_DOT@SBML_DOT__peg_._935 and 47770__SBML_DOT@SBML_DOT__peg_._936 and 47770__SBML_DOT@SBML_DOT__peg_._940 and 47770__SBML_DOT@SBML_DOT__peg_._941 and 47770__SBML_DOT@SBML_DOT__peg_._942 and 47770__SBML_DOT@SBML_DOT__peg_._943 and 47770__SBML_DOT@SBML_DOT__peg_._944 and 47770__SBML_DOT@SBML_DOT__peg_._945 and 47770__SBML_DOT@SBML_DOT__peg_._947 and 47770__SBML_DOT@SBML_DOT__peg_._948 and 47770__SBML_DOT@SBML_DOT__peg_._949 and 47770__SBML_DOT@SBML_DOT__peg_._950 and 47770__SBML_DOT@SBML_DOT__peg_._951 and 47770__SBML_DOT@SBML_DOT__peg_._952 and 47770__SBML_DOT@SBML_DOT__peg_._953 and 47770__SBML_DOT@SBML_DOT__peg_._954 and 47770__SBML_DOT@SBML_DOT__peg_._955 and 47770__SBML_DOT@SBML_DOT__peg_._956 and 47770__SBML_DOT@SBML_DOT__peg_._957 and 47770__SBML_DOT@SBML_DOT__peg_._958 and 47770__SBML_DOT@SBML_DOT__peg_._959 and 47770__SBML_DOT@SBML_DOT__peg_._960 and 47770__SBML_DOT@SBML_DOT__peg_._962 and 47770__SBML_DOT@SBML_DOT__peg_._963 and 47770__SBML_DOT@SBML_DOT__peg_._970 and 47770__SBML_DOT@SBML_DOT__peg_._974 and 47770__SBML_DOT@SBML_DOT__peg_._986.
- CTP + 1,2-dihexadec-9-enoyl-sn-glycerol 3-phosphate <=> PPi + H+ + CDP-1,2-dihexadec-9-enoylglycerol in the cytosol. CDP-diacylglycerol synthetase (n-C16:1) (EC 2.7.7.41), encoded by 47770__SBML_DOT@SBML_DOT__peg_._2011.
- CTP + 1,2-dianteisopentadecanoyl-sn-glycerol 3-phosphate <=> PPi + H+ + CDP-1,2-dianteisopentadecanoylglycerol in the cytosol. anteisopentadecanoyl-phosphatidate cytidylyltransferase (EC 2.7.7.41), encoded by 47770__SBML_DOT@SBML_DOT__peg_._2011.
- 5 H2O + Dextrin => 6 D-Glucose in the cytosol. Maltodextrin glucosidase (dextrin), encoded by 47770__SBML_DOT@SBML_DOT__peg_._1614 or 47770__SBML_DOT@SBML_DOT__peg_._1824 or 47770__SBML_DOT@SBML_DOT__peg_._1972 or 47770__SBML_DOT@SBML_DOT__peg_._280.
- UDP-glucosamine <=> UDP-galactosamine in the cytosol. UDPglucosamine 4-epimerase (EC 5.1.3.16), encoded by 47770__SBML_DOT@SBML_DOT__peg_._1204.
- H2O + Arbutin-6P <=> D-glucose-6-phosphate + Quinol in the cytosol. Arbutin 6-phosphate glucohydrolase (EC 3.2.1.86), encoded by 47770__SBML_DOT@SBML_DOT__peg_._1862 or 47770__SBML_DOT@SBML_DOT__peg_._518 or 47770__SBML_DOT@SBML_DOT__peg_._525 or 47770__SBML_DOT@SBML_DOT__peg_._529.
- H2O + Salicin-6P => D-glucose-6-phosphate + Saligenin in the cytosol. 6-phospho-beta-glucosidase, encoded by 47770__SBML_DOT@SBML_DOT__peg_._1862 or 47770__SBML_DOT@SBML_DOT__peg_._518 or 47770__SBML_DOT@SBML_DOT__peg_._525 or 47770__SBML_DOT@SBML_DOT__peg_._529.
- Citrate <=> Acetate + Oxaloacetate in the cytosol. citrate oxaloacetate-lyase (forming acetate from the pro-S carboxymethyl group of citrate) (EC 4.1.3.6), encoded by 47770__SBML_DOT@SBML_DOT__peg_._829 or 47770__SBML_DOT@SBML_DOT__peg_._828 or 47770__SBML_DOT@SBML_DOT__peg_._830.
- ATP + Phycite <=> ADP + D-Erythritol 4-phosphate in the cytosol. ATP:erythritol 4-phosphotransferase (EC 2.7.1.27), encoded by 47770__SBML_DOT@SBML_DOT__peg_._1819.
- H2O + 5-Hydroxyisourate => CO2 + H+ + (R)-Allantoin in the cytosol. rxn04132, no gene assigned.
- L-Lactate + Menaquinone 8 => Pyruvate + Menaquinol 8 in the cytosol. L-Lactate dehydrogenase (menaquinone) (EC 1.1.2.3), encoded by 47770__SBML_DOT@SBML_DOT__peg_._1117 or 47770__SBML_DOT@SBML_DOT__peg_._837 or 47770__SBML_DOT@SBML_DOT__peg_._980.
- 24 CDPglycerol + Diglucosyl-1,2 dianteisopentadecanoylglycerol <=> 24 CMP + 24 H+ + Anteisopentadecanoyllipoteichoic acid (n=24), linked, unsubstituted in the cytosol. anteisopentadecanoyl-lipoteichoic acid synthesis (n=24), linked, unsubstituted (EC 2.7.8.12), encoded by 47770__SBML_DOT@SBML_DOT__peg_._31.
- 24 UDP-glucose + Anteisopentadecanoyllipoteichoic acid (n=24), linked, unsubstituted <=> 24 UDP + Anteisopentadecanoyllipoteichoic acid (n=24), linked, glucose substituted in the cytosol. anteisopentadecanoyl-lipoteichoic acid synthesis (n=24), linked, glucose substituted (EC 2.4.1.52), encoded by 47770__SBML_DOT@SBML_DOT__peg_._35.
- 24 ATP + 24 D-Alanine + Anteisopentadecanoyllipoteichoic acid (n=24), linked, unsubstituted => 24 PPi + 24 AMP + 47 H+ + Anteisopentadecanoyllipoteichoic acid (n=24), linked, D-alanine substituted in the cytosol. anteisopentadecanoyl-lipoteichoic acid synthesis (n=24), unlinked, D-alanine substituted, encoded by 47770__SBML_DOT@SBML_DOT__peg_._915.
- ATP + Protein histidine <=> ADP + H+ + Protein N-pros-phosphohistidine in the cytosol. ATP:protein-L-histidine N(pi)-phosphotransferase (EC 2.7.13.1), encoded by 47770__SBML_DOT@SBML_DOT__peg_._1456 or 47770__SBML_DOT@SBML_DOT__peg_._1822 or 47770__SBML_DOT@SBML_DOT__peg_._1847.
- CTP + 1,2-dioctadec-11-enoyl-sn-glycerol 3-phosphate <=> PPi + H+ + CDP-1,2-dioctadec-11-enoylglycerol in the cytosol. CDP-diacylglycerol synthetase (n-C18:1) (EC 2.7.7.41), encoded by 47770__SBML_DOT@SBML_DOT__peg_._2011.
- CMP-N-acetylneuraminate + GM2 <=> CMP + H+ + GD2 in the cytosol. rxn06750 (EC 2.4.99.8), encoded by 47770__SBML_DOT@SBML_DOT__peg_._689.
- CTP + 1,2-dihexadecanoyl-sn-glycerol 3-phosphate <=> PPi + H+ + CDP-1,2-dihexadecanoylglycerol in the cytosol. CDP-diacylglycerol synthetase (n-C16:0) (EC 2.7.7.41), encoded by 47770__SBML_DOT@SBML_DOT__peg_._2011.
- Protein serine <=> [Protein]-D-serine in the cytosol. [Protein]-L-serine epimerase (EC 5.1.1.16), encoded by 47770__SBML_DOT@SBML_DOT__peg_._2037.
- ADP + ribose-5-phosphate <=> Phosphate + ADPribose in the cytosol. ADP:D-ribose-5-phosphate adenylyltransferase (EC 2.7.7.35), encoded by 47770__SBML_DOT@SBML_DOT__peg_._37.
- 24 CDPglycerol + Diglucosyl-1,2 diisopentadecanoylglycerol <=> 24 CMP + 24 H+ + Isopentadecanoyllipoteichoic acid (n=24), linked, unsubstituted in the cytosol. isopentadecanoyl-lipoteichoic acid synthesis (n=24), linked, unsubstituted (EC 2.7.8.12), encoded by 47770__SBML_DOT@SBML_DOT__peg_._31.
- 24 UDP-glucose + Isopentadecanoyllipoteichoic acid (n=24), linked, unsubstituted <=> 24 UDP + Isopentadecanoyllipoteichoic acid (n=24), linked, glucose substituted in the cytosol. isopentadecanoyl-lipoteichoic acid synthesis (n=24), linked, glucose substituted (EC 2.4.1.52), encoded by 47770__SBML_DOT@SBML_DOT__peg_._35.
- 24 ATP + 24 D-Alanine + Isopentadecanoyllipoteichoic acid (n=24), linked, unsubstituted => 24 PPi + 24 AMP + 48 H+ + Isopentadecanoyllipoteichoic acid (n=24), linked, D-alanine substituted in the cytosol. isopentadecanoyl-lipoteichoic acid synthesis (n=24), unlinked, D-alanine substituted, encoded by 47770__SBML_DOT@SBML_DOT__peg_._915.
- CMP-N-acetylneuraminate + alpha-N-Acetylneuraminyl-2,3-beta-D-galactosyl-R <=> CMP + H+ + alpha-N-Acetylneuraminyl-2,8-alpha-N-acetylneuraminyl-2,3-beta-D- galactosyl-R in the cytosol. CMP-N-acetylneuraminate:alpha-N-acetylneuraminyl-2,3-beta-D-galactoside alpha-2,8-N-acetylneuraminyltransferase (EC 2.4.99.8), encoded by 47770__SBML_DOT@SBML_DOT__peg_._689.
- 3-Lysolecithin <=> 2-Lysolecithin in the cytosol. Lysolecithin 2,3-acylmutase (EC 5.4.1.1), encoded by 47770__SBML_DOT@SBML_DOT__peg_._1870.
- CTP + 1,2-diisopentadecanoyl-sn-glycerol 3-phosphate <=> PPi + H+ + CDP-1,2-diisopentadecanoylglycerol in the cytosol. isopentadecanoyl-phosphatidate cytidylyltransferase (EC 2.7.7.41), encoded by 47770__SBML_DOT@SBML_DOT__peg_._2011.
- NAD + Dihydrolipoamide <=> NADH + H+ + Lipoamide in the cytosol. Dihydrolipoamide:NAD+ oxidoreductase (EC 1.8.1.4), encoded by 47770__SBML_DOT@SBML_DOT__peg_._1990.
- H2O + cellobiose 6-phoshate => D-Glucose + D-glucose-6-phosphate in the cytosol. 6-phospho-beta-D-glucosyl-(1->4)-D-glucose 6-phosphoglucohydrolase (EC 3.2.1.86), encoded by (47770__SBML_DOT@SBML_DOT__peg_._1862 or 47770__SBML_DOT@SBML_DOT__peg_._518 or 47770__SBML_DOT@SBML_DOT__peg_._525 or 47770__SBML_DOT@SBML_DOT__peg_._529) or (47770__SBML_DOT@SBML_DOT__peg_._1862 or 47770__SBML_DOT@SBML_DOT__peg_._518 or 47770__SBML_DOT@SBML_DOT__peg_._525 or 47770__SBML_DOT@SBML_DOT__peg_._529).
- 24 CDPglycerol + Diglucosyl-1,2 dimyristoylglycerol <=> 24 CMP + 24 H+ + Myristoyllipoteichoic acid (n=24), linked, unsubstituted in the cytosol. myristoyl-lipoteichoic acid synthesis (n=24), linked, unsubstituted (EC 2.7.8.12), encoded by 47770__SBML_DOT@SBML_DOT__peg_._31.
- 24 ATP + 24 D-Alanine + Myristoyllipoteichoic acid (n=24), linked, unsubstituted => 24 PPi + 24 AMP + 50 H+ + Myristoyllipoteichoic acid (n=24), linked, D-alanine substituted in the cytosol. myristoyl-lipoteichoic acid synthesis (n=24), unlinked, D-alanine substituted, encoded by 47770__SBML_DOT@SBML_DOT__peg_._915.
- 24 UDP-glucose + Myristoyllipoteichoic acid (n=24), linked, unsubstituted <=> 24 UDP + Myristoyllipoteichoic acid (n=24), linked, glucose substituted in the cytosol. myristoyl-lipoteichoic acid synthesis (n=24), linked, glucose substituted (EC 2.4.1.52), encoded by 47770__SBML_DOT@SBML_DOT__peg_._35.
- ATP + NH3 + Undecaprenyl-diphospho-N-acetylmuramoyl--N-acetylglucosamine-L-ala-D-glu-meso-2-6-diaminopimeloyl-D-ala-D-ala => ADP + Phosphate + H+ + Undecaprenyl-diphospho-N-acetylmuramoyl-(N-acetylglucosamine)-L-alanyl-D-glutaminyl-meso-2,6-diaminopimeloyl-D-alanyl-D-alanine in the cytosol. Undecaprenyl-diphospho-N-acetylmuramoyl-(N-acetylglucosamine)- (EC 6.3.1.2), encoded by 47770__SBML_DOT@SBML_DOT__peg_._1361.
- 45 CDPglycerol + N-Acetyl-beta-D-mannosaminyl-1,4-N-acetyl-D- glucosaminyldiphosphoundecaprenol <=> 45 CMP + 45 H+ + Prenol-45n teichoic acid in the cytosol. CDP-glycerol:poly(glycerophosphate) glycerophosphotransferase (EC 2.7.8.12), encoded by 47770__SBML_DOT@SBML_DOT__peg_._31 and 47770__SBML_DOT@SBML_DOT__peg_._31.
- 45 UDP-glucose + Prenol-45n teichoic acid <=> 45 UDP + Prenol-45n teichoic acid-glucose substituted in the cytosol. Poly(glycerol-phosphate) alpha-glucosyltransferase (EC 2.4.1.52), encoded by 47770__SBML_DOT@SBML_DOT__peg_._35.
- 45 ATP + 45 D-Alanine + Prenol-45n teichoic acid => 45 PPi + 45 AMP + 90 H+ + Prenol-45n teichoic acid-alanine substituted in the cytosol. D-alanine-poly(phosphoribitol) ligase (EC 6.1.1.13), encoded by 47770__SBML_DOT@SBML_DOT__peg_._912 and 47770__SBML_DOT@SBML_DOT__peg_._913 and 47770__SBML_DOT@SBML_DOT__peg_._915.
- AMP + Triphosphate <=> ADP + PPi in the cytosol. adenylate kinase (Inorganic triphosphate), encoded by 47770__SBML_DOT@SBML_DOT__peg_._938.
- H2O + 5-Hydroxyisourate => CO2 + H+ + Allantoin in the cytosol. rxn04133, no gene assigned.
- 24 CDPglycerol + Diglucosyl-1,2 dipalmitoylglycerol <=> 24 CMP + 24 H+ + Palmitoyllipoteichoic acid (n=24), linked, unsubstituted in the cytosol. palmitoyl-lipoteichoic acid synthesis (n=24), linked, unsubstituted (EC 2.7.8.12), encoded by 47770__SBML_DOT@SBML_DOT__peg_._31.
- 24 UDP-glucose + Palmitoyllipoteichoic acid (n=24), linked, unsubstituted <=> 24 UDP + Palmitoyllipoteichoic acid (n=24), linked, glucose substituted in the cytosol. palmitoyl-lipoteichoic acid synthesis (n=24), linked, glucose substituted (EC 2.4.1.52), encoded by 47770__SBML_DOT@SBML_DOT__peg_._35.
- 24 ATP + 24 D-Alanine + Palmitoyllipoteichoic acid (n=24), linked, unsubstituted => 24 PPi + 24 AMP + 48 H+ + Palmitoyllipoteichoic acid (n=24), linked, D-alanine substituted in the cytosol. palmitoyl-lipoteichoic acid synthesis (n=24), unlinked, D-alanine substituted, encoded by 47770__SBML_DOT@SBML_DOT__peg_._915.
- H2O2 + trdrd => 2 H2O + trdox in the cytosol. hydrogen peroxide reductase (thioredoxin) (EC 1.11.1.-), encoded by Thioredoxin.
- H2O + Cystathionine => NH3 + Pyruvate + Homocysteine in the cytosol. Cystathionine L-homocysteine-lyase (deaminating) (EC 4.4.1.8), encoded by 47770__SBML_DOT@SBML_DOT__peg_._1079.
- CTP + 1,2-ditetradecanoyl-sn-glycerol 3-phosphate <=> PPi + H+ + CDP-1,2-ditetradecanoylglycerol in the cytosol. CDP-diacylglycerol synthetase (n-C14:0) (EC 2.7.7.41), encoded by 47770__SBML_DOT@SBML_DOT__peg_._2011.
- S-Alkyl-L-cysteine S-oxide <=> Dehydroalanine + Alkyl sulfenate in the cytosol. S-Alkyl-L-cysteine S-oxide alkyl-sulfenate-lyase (EC 4.4.1.4), encoded by 47770__SBML_DOT@SBML_DOT__peg_._1079.
- S-Adenosyl-homocysteine + H+ + Acetaldehyde + Cobalt-precorrin 6 => H2O + S-Adenosyl-L-methionine + Cobalt-precorrin 5 in the cytosol. precorrin-5 C1-methyltransferase (EC 2.1.1.-), no gene assigned.
- H+ + Glycerophosphoethanolamine + ocdca => H2O + 2-Acyl-sn-glycero-3-phosphoethanolamine (n-C18:0) in the cytosol. Lysophospholipase L2 (2-acylglycerophosphoethanolamine, n-C18:0) (EC 3.1.1.5), no gene assigned.
- H+ + ocdca + 2-Acyl-sn-glycero-3-phosphoethanolamine (n-C18:0) => H2O + phosphatidylethanolamine dioctadecanoyl in the cytosol. Phospholipase A1 (phosphatidylethanolamine, n-C18:0) (periplasm) (EC 3.1.1.32), no gene assigned.
- Isopentenyldiphosphate + all-trans-Hexaprenyl diphosphate => PPi + H+ + all-trans-Heptaprenyl diphosphate in the cytosol. trans-hexaprenyltranstransferase (EC 2.5.1.-, 2.5.1.30), no gene assigned.
- Isopentenyldiphosphate + all-trans-Heptaprenyl diphosphate => PPi + H+ + Farnesylfarnesylgeraniol in the cytosol. rxn12008 (EC 2.5.1.-), no gene assigned.
- CO2 + 2 S-Adenosyl-homocysteine + H+ + Cobalt-precorrin 8 => 2 S-Adenosyl-L-methionine + Cobalt-precorrin 6B in the cytosol. precorrin-6Y C5,15-methyltransferase (decarboxylating) (EC 2.1.1.132), no gene assigned.
- H2O + Adenosine 3-5-bisphosphate => Phosphate + AMP in the cytosol. Adenosine 3',5'-bisphosphate 3'-phosphohydrolase (EC 3.1.3.7), no gene assigned.
- H+ + ocdca + Glycerophosphoglycerol => H2O + 1-Acyl-sn-glycero-3-phosphoglycerol octadecanoyl in the cytosol. Lysophospholipase L1 (2-acylglycerophosphoglycerol, n-C18:0) (periplasm) (EC 3.1.1.5), no gene assigned.
- H+ + ocdca + 1-Acyl-sn-glycero-3-phosphoglycerol octadecanoyl => H2O + Phosphatidylglycerol dioctadecanoyl in the cytosol. Phospholipase A2 (phosphatidylglycerol, n-C18:0) (periplasm) (EC 3.1.1.4), no gene assigned.
- 2 Phosphatidylglycerol dioctadecanoyl => Glycerol + Stearoylcardiolipin (B. subtilis) in the cytosol. stearoyl-cardiolipin synthase, no gene assigned.
- O2 + 2-Octaprenyl-6-methoxyphenol => H2O + 2-Octaprenyl-6-methoxy-1,4-benzoquinone in the cytosol. 2-octaprenyl-6-methoxyphenol hydroxylase, no gene assigned.
- O2 + 2 2-Octaprenylphenol => 2 2-Octaprenyl-6-hydroxyphenol in the cytosol. 2-octaprenylphenol hydroxylase, no gene assigned.
- H2O + 30 UDP-glucose + 30 UDP-N-acetyl-D-galactosamine => 30 UDP + 30 H+ + 30 UMP + tcam in the cytosol. TECA4S, no gene assigned.
- S-Adenosyl-homocysteine + H+ + Menaquinone 7 => S-Adenosyl-L-methionine + 2dmmq7 in the cytosol. S-adenosylmethione:2-demthylmenaquinone methyltransferase (menaquinone 7), no gene assigned.
- NADH + CO2 + PPi + H+ + 2dmmq7 => NAD + 1-4-Dihydroxy-2-naphthoate + all-trans-Heptaprenyl diphosphate in the cytosol. 1,4-dihydroxy-2-naphthoate octaprenyltransferase, no gene assigned.
- S-Adenosyl-homocysteine + Cobalt-precorrin 3 => S-Adenosyl-L-methionine + 2 H+ + Cobalt-precorrin 2 in the cytosol. Cobalt-precorrin-2 C(20)-methyltransferase (EC 2.1.1.151), no gene assigned.
- NAD + H+ + 2 Cob(I)yrinate diamide => NADH + 2 Cob(II)yrinate diamide in the cytosol. cob(II)yrinic acid a,c-diamide reductase, no gene assigned.
- NADPH + H+ + 7-methyl-3-oxo-octanoyl-ACP => NADP + 7-methyl-3-hydroxy-octanoyl-ACP in the cytosol. 7-methyl-3-oxo-octanoyl-ACP:NADP+ oxidoreductase (EC 1.1.1.0), no gene assigned.
- 7-methyl-3-hydroxy-octanoyl-ACP => H2O + 7-methyl-trans-oct-2-enoyl-ACP in the cytosol. 7-methyl-3-hydroxy-octanoyl-ACP hydro-lyase (EC 4.2.1.0), no gene assigned.
- NADPH + H+ + 7-methyl-trans-oct-2-enoyl-ACP => NADP + 7-methyl-octanoyl-ACP in the cytosol. 7-methyl-trans-oct-2-enoyl-ACP:NADP+ oxidoreductase (A-specific) (EC 1.3.1.0), no gene assigned.
- Malonyl-acyl-carrierprotein- + 7-methyl-octanoyl-ACP => CO2 + ACP + 9-methyl-3-oxo-decanoyl-ACP in the cytosol. 7-methyl-octanoyl-ACP:malonyl-[acyl-carrier-protein] C-acyltransferase (decarboxylating) (EC 2.3.1.0), no gene assigned.
- Isovaleryl-CoA + ACP => CoA + H+ + isovaleryl-ACP in the cytosol. 3-methylbutanoyl-CoA:[acyl-carrier-protein] transferase (EC 2.3.1.0), no gene assigned.
- Malonyl-acyl-carrierprotein- + isovaleryl-ACP => CO2 + ACP + 5-methyl-3-oxo-hexanoyl-ACP in the cytosol. 3-methylbutanoyl-ACP:malonyl-[acyl-carrier-protein] C-acyltransferase (decarboxylating) (EC 2.3.1.0), no gene assigned.
- 2-Methylbutyryl-CoA + ACP => CoA + H+ + 2-methylbutyryl-ACP in the cytosol. 2-methylbutanoyl-CoA:[acyl-carrier-protein] transferase (EC 2.3.1.0), no gene assigned.
- Malonyl-acyl-carrierprotein- + 2-methylbutyryl-ACP => CO2 + ACP + 4-methyl-3-oxo-hexanoyl-ACP in the cytosol. 4-methyl-3-oxo-hexanoyl-ACP:malonyl-[acyl-carrier-protein] C-acyltransferase (decarboxylating) (EC 2.3.1.0), no gene assigned.
- 8 H2O + 16 NADP + 7 CO2 + 7 ACP + Octadecanoyl-ACP => 16 NADPH + 15 H+ + Acetoacetyl-ACP + 7 Malonyl-acyl-carrierprotein- in the cytosol. Fatty acid biosynthesis (n-C18:0), no gene assigned.
- Malonyl-acyl-carrierprotein- + 6-methyl-octanoyl-ACP => CO2 + ACP + 8-methyl-3-oxo-decanoyl-ACP in the cytosol. 6-methyl-octanoyl-ACP:malonyl-[acyl-carrier-protein] C-acyltransferase (decarboxylating) (EC 2.3.1.0), no gene assigned.
- NADPH + H+ + 8-methyl-3-oxo-decanoyl-ACP => NADP + 8-methyl-3-hydroxy-decanoyl-ACP in the cytosol. 8-methyl-3-oxo-decanoyl-ACP:NADP+ oxidoreductase (EC 1.1.1.0), no gene assigned.
- 8-methyl-3-hydroxy-decanoyl-ACP => H2O + 8-methyl-trans-dec-2-enoyl-ACP in the cytosol. 8-methyl-3-hydroxy-decanoyl-ACP hydro-lyase (EC 4.2.1.0), no gene assigned.
- NADPH + H+ + 8-methyl-trans-dec-2-enoyl-ACP => NADP + 8-methyl-decanoyl-ACP in the cytosol. 8-methyl-trans-dec-2-enoyl-ACP:NADP+ oxidoreductase (A-specific) (EC 1.3.1.0), no gene assigned.
- Malonyl-acyl-carrierprotein- + 8-methyl-decanoyl-ACP => CO2 + ACP + 10-methyl-3-oxo-dodecanoyl-ACP in the cytosol. 8-methyl-decanoyl-ACP:malonyl-[acyl-carrier-protein] C-acyltransferase (decarboxylating) (EC 2.3.1.0), no gene assigned.
- NADPH + H+ + 10-methyl-3-oxo-dodecanoyl-ACP => NADP + 10-methyl-3-hydroxy-dodecanoyl-ACP in the cytosol. 10-methyl-3-oxo-dodecanoyl-ACP:NADP+ oxidoreductase (EC 1.1.1.0), no gene assigned.
- 10-methyl-3-hydroxy-dodecanoyl-ACP => H2O + 10-methyl-trans-dodec-2-enoyl-ACP in the cytosol. 10-methyl-3-hydroxy-dodecanoyl-ACP hydro-lyase (EC 4.2.1.0), no gene assigned.
- NADPH + H+ + 10-methyl-trans-dodec-2-enoyl-ACP => NADP + 10-methyl-dodecanoyl-ACP in the cytosol. 10-methyl-trans-dodec-2-enoyl-ACP:NADP+ oxidoreductase (A-specific) (EC 1.3.1.0), no gene assigned.
- Malonyl-acyl-carrierprotein- + 10-methyl-dodecanoyl-ACP => CO2 + ACP + 12-methyl-3-oxo-tetra-decanoyl-ACP in the cytosol. 10-methyl-dodecanoyl-ACP:malonyl-[acyl-carrier-protein] C-acyltransferase (decarboxylating) (EC 2.3.1.0), no gene assigned.
- NADPH + H+ + 12-methyl-3-oxo-tetra-decanoyl-ACP => NADP + 12-methyl-3-hydroxy-tetra-decanoyl-ACP in the cytosol. 12-methyl-3-oxo-tetra-decanoyl-ACP:NADP+ oxidoreductase (EC 1.1.1.0), no gene assigned.
- 12-methyl-3-hydroxy-tetra-decanoyl-ACP => H2O + 12-methyl-trans-tetra-dec-2-enoyl-ACP in the cytosol. 12-methyl-3-hydroxy-tetra-decanoyl-ACP hydro-lyase (EC 4.2.1.0), no gene assigned.
- NADPH + H+ + 12-methyl-trans-tetra-dec-2-enoyl-ACP => NADP + 12-methyl-tetra-decanoyl-ACP in the cytosol. 12-methyl-trans-tetra-dec-2-enoyl-ACP:NADP+ oxidoreductase (A-specific) (EC 1.3.1.0), no gene assigned.
- Malonyl-acyl-carrierprotein- + 12-methyl-tetra-decanoyl-ACP => CO2 + ACP + 14-methyl-3-oxo-hexa-decanoyl-ACP in the cytosol. 12-methyl-tetra-decanoyl-ACP:malonyl-[acyl-carrier-protein] C-acyltransferase (decarboxylating) (EC 2.3.1.0), no gene assigned.
- NADPH + H+ + 14-methyl-3-oxo-hexa-decanoyl-ACP => NADP + 14-methyl-3-hydroxy-hexa-decanoyl-ACP in the cytosol. 14-methyl-3-oxo-hexa-decanoyl-ACP:NADP+ oxidoreductase (EC 1.1.1.0), no gene assigned.
- 14-methyl-3-hydroxy-hexa-decanoyl-ACP => H2O + 14-methyl-trans-hexa-dec-2-enoyl-ACP in the cytosol. 14-methyl-3-hydroxy-hexa-decanoyl-ACP hydro-lyase (EC 4.2.1.0), no gene assigned.
- NADPH + H+ + 14-methyl-trans-hexa-dec-2-enoyl-ACP => NADP + 14-methyl-hexa-decanoyl-ACP in the cytosol. 14-methyl-trans-hexa-dec-2-enoyl-ACP:NADP+ oxidoreductase (A-specific) (EC 1.3.1.0), no gene assigned.
- CoA + 2 H+ + 14-methyl-hexa-decanoyl-ACP => fa12coa + ACP in the cytosol. 14-methyl-hexa-decanoyl-ACP:[acyl-carrier-protein] transferase (EC 2.3.1.0), no gene assigned.
- Malonyl-acyl-carrierprotein- + 4-methyl-hexanoyl-ACP => CO2 + ACP + 6-methyl-3-oxo-octanoyl-ACP in the cytosol. 4-methyl-hexanoyl-ACP:malonyl-[acyl-carrier-protein] C-acyltransferase (decarboxylating) (EC 2.3.1.0), no gene assigned.
- NADPH + H+ + 6-methyl-3-oxo-octanoyl-ACP => NADP + 6-methyl-3-hydroxy-octanoyl-ACP in the cytosol. 6-methyl-3-oxo-octanoyl-ACP:NADP+ oxidoreductase (EC 1.1.1.0), no gene assigned.
- 6-methyl-3-hydroxy-octanoyl-ACP => H2O + 6-methyl-trans-oct-2-enoyl-ACP in the cytosol. 6-methyl-3-hydroxy-octanoyl-ACP hydro-lyase (EC 4.2.1.0), no gene assigned.
- NADPH + H+ + 6-methyl-trans-oct-2-enoyl-ACP => NADP + 6-methyl-octanoyl-ACP in the cytosol. 6-methyl-trans-oct-2-enoyl-ACP:NADP+ oxidoreductase (A-specific) (EC 1.3.1.0), no gene assigned.
- Malonyl-acyl-carrierprotein- + 11-methyl-dodecanoyl-ACP => CO2 + ACP + 13-methyl-3-oxo-tetra-decanoyl-ACP in the cytosol. 11-methyl-dodecanoyl-ACP:malonyl-[acyl-carrier-protein] C-acyltransferase (decarboxylating) (EC 2.3.1.0), no gene assigned.
- NADPH + H+ + 13-methyl-3-oxo-tetra-decanoyl-ACP => NADP + 13-methyl-3-hydroxy-tetra-decanoyl-ACP in the cytosol. 13-methyl-3-oxo-tetra-decanoyl-ACP:NADP+ oxidoreductase (EC 1.1.1.0), no gene assigned.
- 13-methyl-3-hydroxy-tetra-decanoyl-ACP => H2O + 13-methyl-trans-tetra-dec-2-enoyl-ACP in the cytosol. 13-methyl-3-hydroxy-tetra-decanoyl-ACP hydro-lyase (EC 4.2.1.0), no gene assigned.
- NADPH + H+ + 13-methyl-trans-tetra-dec-2-enoyl-ACP => NADP + 13-methyl-tetra-decanoyl-ACP in the cytosol. 13-methyl-trans-tetra-dec-2-enoyl-ACP:NADP+ oxidoreductase (A-specific) (EC 1.3.1.0), no gene assigned.
- Malonyl-acyl-carrierprotein- + 13-methyl-tetra-decanoyl-ACP => CO2 + ACP + 15-methyl-3-oxo-hexa-decanoyl-ACP in the cytosol. 13-methyl-tetra-decanoyl-ACP:malonyl-[acyl-carrier-protein] C-acyltransferase (decarboxylating) (EC 2.3.1.0), no gene assigned.
- NADPH + H+ + 15-methyl-3-oxo-hexa-decanoyl-ACP => NADP + 15-methyl-3-hydroxy-hexa-decanoyl-ACP in the cytosol. 15-methyl-3-oxo-hexa-decanoyl-ACP:NADP+ oxidoreductase (EC 1.1.1.0), no gene assigned.
- 15-methyl-3-hydroxy-hexa-decanoyl-ACP => H2O + 15-methyl-trans-hexa-dec-2-enoyl-ACP in the cytosol. 15-methyl-3-hydroxy-hexa-decanoyl-ACP hydro-lyase (EC 4.2.1.0), no gene assigned.
- NADPH + H+ + 15-methyl-trans-hexa-dec-2-enoyl-ACP => NADP + 15-methyl-hexa-decanoyl-ACP in the cytosol. 15-methyl-trans-hexa-dec-2-enoyl-ACP:NADP+ oxidoreductase (A-specific) (EC 1.3.1.0), no gene assigned.
- CoA + 2 H+ + 15-methyl-hexa-decanoyl-ACP => fa11coa + ACP in the cytosol. 15-methyl-hexa-decanoyl-ACP:[acyl-carrier-protein] transferase (EC 2.3.1.0), no gene assigned.
- Malonyl-acyl-carrierprotein- + 9-methyl-decanoyl-ACP => CO2 + ACP + 11-methyl-3-oxo-dodecanoyl-ACP in the cytosol. 9-methyl-decanoyl-ACP:malonyl-[acyl-carrier-protein] C-acyltransferase (decarboxylating) (EC 2.3.1.0), no gene assigned.
- NADPH + H+ + 11-methyl-3-oxo-dodecanoyl-ACP => NADP + 11-methyl-3-hydroxy-dodecanoyl-ACP in the cytosol. 11-methyl-3-oxo-dodecanoyl-ACP:NADP+ oxidoreductase (EC 1.1.1.0), no gene assigned.
- 11-methyl-3-hydroxy-dodecanoyl-ACP => H2O + 11-methyl-trans-dodec-2-enoyl-ACP in the cytosol. 11-methyl-3-hydroxy-dodecanoyl-ACP hydro-lyase (EC 4.2.1.0), no gene assigned.
- NADPH + H+ + 11-methyl-trans-dodec-2-enoyl-ACP => NADP + 11-methyl-dodecanoyl-ACP in the cytosol. 11-methyl-trans-dodec-2-enoyl-ACP:NADP+ oxidoreductase (A-specific) (EC 1.3.1.0), no gene assigned.
- Malonyl-acyl-carrierprotein- + 5-methyl-hexanoyl-ACP => CO2 + ACP + 7-methyl-3-oxo-octanoyl-ACP in the cytosol. 5-methyl-hexanoyl-ACP:malonyl-[acyl-carrier-protein] C-acyltransferase (decarboxylating) (EC 2.3.1.0), no gene assigned.
- NADPH + H+ + 4-methyl-3-oxo-hexanoyl-ACP => NADP + 4-methyl-3-hydroxy-hexanoyl-ACP in the cytosol. 4-methyl-3-oxo-hexanoyl-ACP:NADP+ oxidoreductase (EC 1.1.1.0), no gene assigned.
- 4-methyl-3-hydroxy-hexanoyl-ACP => H2O + 4-methyl-trans-hex-2-enoyl-ACP in the cytosol. 4-methyl-3-hydroxy-hexanoyl-ACP hydro-lyase (EC 4.2.1.0), no gene assigned.
- NADPH + H+ + 4-methyl-trans-hex-2-enoyl-ACP => NADP + 4-methyl-hexanoyl-ACP in the cytosol. 4-methyl-trans-hex-2-enoyl-ACP:NADP+ oxidoreductase (A-specific) (EC 1.3.1.0), no gene assigned.
- NADPH + H+ + 5-methyl-3-oxo-hexanoyl-ACP => NADP + 5-methyl-3-hydroxy-hexanoyl-ACP in the cytosol. 5-methyl-3-oxo-hexanoyl-ACP:NADP+ oxidoreductase (EC 1.1.1.0), no gene assigned.
- 5-methyl-3-hydroxy-hexanoyl-ACP => H2O + 5-methyl-trans-hex-2-enoyl-ACP in the cytosol. 5-methyl-3-hydroxy-hexanoyl-ACP hydro-lyase (EC 4.2.1.0), no gene assigned.
- NADPH + H+ + 5-methyl-trans-hex-2-enoyl-ACP => NADP + 5-methyl-hexanoyl-ACP in the cytosol. 5-methyl-trans-hex-2-enoyl-ACP:NADP+ oxidoreductase (A-specific) (EC 1.3.1.0), no gene assigned.
- NADPH + H+ + 9-methyl-3-oxo-decanoyl-ACP => NADP + 9-methyl-3-hydroxy-decanoyl-ACP in the cytosol. 9-methyl-3-oxo-decanoyl-ACP:NADP+ oxidoreductase (EC 1.1.1.0), no gene assigned.
- 9-methyl-3-hydroxy-decanoyl-ACP => H2O + 9-methyl-trans-dec-2-enoyl-ACP in the cytosol. 9-methyl-3-hydroxy-decanoyl-ACP hydro-lyase (EC 4.2.1.0), no gene assigned.
- NADPH + H+ + 9-methyl-trans-dec-2-enoyl-ACP => NADP + 9-methyl-decanoyl-ACP in the cytosol. 9-methyl-trans-dec-2-enoyl-ACP:NADP+ oxidoreductase (A-specific) (EC 1.3.1.0), no gene assigned.